One subsystem of AGORA2 Lactobacillus rhamnosus ATCC 21052, a genome-scale metabolic model of Lactobacillus rhamnosus ATCC 21052, version 2.01: 5 reactions and 7 genes.
Reactions are grouped by the subsystem they have in other AGORA2 strains.

reaction | equation | compartment | EC | gene rule | PMID
Ferroxidase | 4 Fe2+ + 4 proton + O2 → 4 Fe3+ + 2 Water | cytoplasm | 1.16.3.1 | HMPREF0541_RS08900 | -
GTP diphosphokinase | ATP + GTP → AMP + Guanosine 3-diphosphate 5-triphosphate + proton | cytoplasm | 2.7.6.5 | HMPREF0541_RS06305 or WP_032952172.1 or WP_032952089.1 or HMPREF0541_RS01145 | -
Riboflavin Kinase | ATP + Riboflavin → ADP + FMN + proton | cytoplasm | 2.7.1.26 | 1002365.5.246_17_19.peg | -
FMN Adenylyltransferase | ATP + FMN + proton → Flavin adenine dinucleotide oxidized + Diphosphate | cytoplasm | 2.7.7.2 | 1002365.5.246_17_19.peg | -
FMN reductase | FMN + proton + Nicotinamide adenine dinucleotide - reduced → Reduced FMN + Nicotinamide adenine dinucleotide | cytoplasm | 1.5.1.29 | WP_005713345.1 | -

Subsystem: Vitamin B2 metabolism